Ochrobactrum_A_rhizosphaerae_MAG_03_testmultiplegenomes (TheMEMOLab/SalmonMicrobialGenomeAtlas_SMGA): Glycine, serine, alanine, and threonine metabolism
Organism: an organism or community that the file does not name
24 reactions and 34 genes.

1. Aminoacetone:Oxygen Oxidoreductase (Deaminating) (Flavin-Containing), EC 1.4.3.21, 1.4.3.4, 1.4.3.6
   ammonioacetone + H2O + O2 → Hydrogen peroxide + methylglyoxal + Ammonium  (cytosol)
   Genes: Ochrobactrum_A_rhizosphaerae_MAG_03__testmultiplegenomes.RAST.CDS.1786

2. aspartate kinase, irreversible
   L-aspartate + ATP → 4-Phospho-L-aspartate + ADP  (cytosol)
   Genes: Ochrobactrum_A_rhizosphaerae_MAG_03__testmultiplegenomes.RAST.CDS.1035

3. aspartate-semialdehyde dehydrogenase, EC 1.2.1.11
   L-Aspartate 4-semialdehyde + NADP+ + phosphate ⇌ 4-Phospho-L-aspartate + H+ + NADPH  (cytosol)
   Genes: Ochrobactrum_A_rhizosphaerae_MAG_03__testmultiplegenomes.RAST.CDS.174

4. Choline sulfate sulfohydrolase, EC 3.1.6.6
   Choline sulfate + H2O → Choline + H+ + sulfate  (cytosol)
   Genes: Ochrobactrum_A_rhizosphaerae_MAG_03__testmultiplegenomes.RAST.CDS.2499

5. choline dehydrogenase, EC 1.1.1, 1.1.1.1
   Choline + NAD+ → betaine aldehyde + H+ + NADH  (cytosol)
   Genes: Ochrobactrum_A_rhizosphaerae_MAG_03__testmultiplegenomes.RAST.CDS.3427 or (Ochrobactrum_A_rhizosphaerae_MAG_03__testmultiplegenomes.RAST.CDS.2607 or Ochrobactrum_A_rhizosphaerae_MAG_03__testmultiplegenomes.RAST.CDS.456)

6. betaine-aldehyde dehydrogenase, EC 1.2.1.8
   betaine aldehyde + H2O + NAD+ → glycine betaine + 2 H+ + NADH  (cytosol)
   Genes: Ochrobactrum_A_rhizosphaerae_MAG_03__testmultiplegenomes.RAST.CDS.3426

7. betaine-aldehyde dehydrogenase, EC 1.2.1.8
   betaine aldehyde + H2O + NADP+ → glycine betaine + 2 H+ + NADPH  (cytosol)
   Genes: Ochrobactrum_A_rhizosphaerae_MAG_03__testmultiplegenomes.RAST.CDS.3426

8. glycerate dehydrogenase
   H+ + 3-hydroxypyruvate + NADH ⇌ D-glycerate + NAD+  (cytosol)
   Genes: Ochrobactrum_A_rhizosphaerae_MAG_03__testmultiplegenomes.RAST.CDS.2810

9. Glycerate dehydrogenase (NADP)
   H+ + 3-hydroxypyruvate + NADPH ⇌ D-glycerate + NADP+  (cytosol)
   Genes: Ochrobactrum_A_rhizosphaerae_MAG_03__testmultiplegenomes.RAST.CDS.2810

10. homoserine dehydrogenase (NADH)
   L-homoserine + NAD+ ⇌ L-Aspartate 4-semialdehyde + H+ + NADH  (cytosol)
   Genes: Ochrobactrum_A_rhizosphaerae_MAG_03__testmultiplegenomes.RAST.CDS.2740 or Ochrobactrum_A_rhizosphaerae_MAG_03__testmultiplegenomes.RAST.CDS.2653

11. homoserine dehydrogenase (NADPH), EC 1.1.1.3
   L-homoserine + NADP+ ⇌ L-Aspartate 4-semialdehyde + H+ + NADPH  (cytosol)
   Genes: Ochrobactrum_A_rhizosphaerae_MAG_03__testmultiplegenomes.RAST.CDS.2653 or Ochrobactrum_A_rhizosphaerae_MAG_03__testmultiplegenomes.RAST.CDS.2740

12. homoserine kinase, EC 2.7.1.39
   ATP + L-homoserine → ADP + H+ + O-phosphonato-L-homoserine(2-)  (cytosol)
   Genes: Ochrobactrum_A_rhizosphaerae_MAG_03__testmultiplegenomes.RAST.CDS.3613

13. Threonine Synthase, EC 4.2.3.1
   H2O + O-phosphonato-L-homoserine(2-) → phosphate + L-threonine  (cytosol)
   Genes: Ochrobactrum_A_rhizosphaerae_MAG_03__testmultiplegenomes.RAST.CDS.3622

14. Threonine Aldolase
   L-threonine ⇌ Acetaldehyde + Glycine  (cytosol)
   Genes: Ochrobactrum_A_rhizosphaerae_MAG_03__testmultiplegenomes.RAST.CDS.727

15. 5-aminolevulinate synthase
   Glycine + H+ + Succinyl-CoA → 5-Amino-4-oxopentanoate + CO2 + CoA  (cytosol)
   Genes: Ochrobactrum_A_rhizosphaerae_MAG_03__testmultiplegenomes.RAST.CDS.1319

16. glycine-cleavage complex, EC 1.4.4.2
   Glycine + H+ + Lipoylprotein → S-Aminomethyldihydrolipoylprotein + CO2  (cytosol)
   Genes: Ochrobactrum_A_rhizosphaerae_MAG_03__testmultiplegenomes.RAST.CDS.1668

17. glycine cleavage complex, EC 2.1.2.10
   S-Aminomethyldihydrolipoylprotein + 5,6,7,8-Tetrahydrofolate → Dihydrolipolprotein + 5,10-Methylenetetrahydrofolate + Ammonium  (cytosol)
   Genes: (Ochrobactrum_A_rhizosphaerae_MAG_03__testmultiplegenomes.RAST.CDS.8 or Ochrobactrum_A_rhizosphaerae_MAG_03__testmultiplegenomes.RAST.CDS.1670) and Ochrobactrum_A_rhizosphaerae_MAG_03__testmultiplegenomes.RAST.CDS.1669

18. Glycine Hydroxymethyltransferase, Reversible, EC 2.1.2.1
   L-serine + 5,6,7,8-Tetrahydrofolate ⇌ Glycine + H2O + 5,10-Methylenetetrahydrofolate  (cytosol)
   Genes: Ochrobactrum_A_rhizosphaerae_MAG_03__testmultiplegenomes.RAST.CDS.3287

19. L-Threonine Deaminase, EC 4.3.1.19
   L-threonine → 2-Oxobutanoate + Ammonium  (cytosol)
   Genes: Ochrobactrum_A_rhizosphaerae_MAG_03__testmultiplegenomes.RAST.CDS.283

20. 3-Phospho-D-glycerateNAD+ 2-oxidoreductase
   3-Phospho-D-glycerate + NAD+ ⇌ 3-phosphonatooxypyruvate(3-) + H+ + NADH  (cytosol)
   Genes: Ochrobactrum_A_rhizosphaerae_MAG_03__testmultiplegenomes.RAST.CDS.1205 or Ochrobactrum_A_rhizosphaerae_MAG_03__testmultiplegenomes.RAST.CDS.1187 or Ochrobactrum_A_rhizosphaerae_MAG_03__testmultiplegenomes.RAST.CDS.1065 or Ochrobactrum_A_rhizosphaerae_MAG_03__testmultiplegenomes.RAST.CDS.176 or Ochrobactrum_A_rhizosphaerae_MAG_03__testmultiplegenomes.RAST.CDS.2666 or Ochrobactrum_A_rhizosphaerae_MAG_03__testmultiplegenomes.RAST.CDS.166

21. Phosphoserine Transaminase, EC 2.6.1.52
   3-phosphonatooxypyruvate(3-) + L-glutamate → 2-Oxoglutarate + O-Phospho-L-serine  (cytosol)
   Genes: Ochrobactrum_A_rhizosphaerae_MAG_03__testmultiplegenomes.RAST.CDS.167

22. Phosphoserine Phosphatase (L-Serine), EC 3.1.3.3
   H2O + O-Phospho-L-serine → phosphate + L-serine  (cytosol)
   Genes: Ochrobactrum_A_rhizosphaerae_MAG_03__testmultiplegenomes.RAST.CDS.2637

23. sarcosine oxidase, EC 1.5.3.1
   H2O + O2 + Sarcosine → formaldehyde + Glycine + Hydrogen peroxide  (cytosol)
   Genes: Ochrobactrum_A_rhizosphaerae_MAG_03__testmultiplegenomes.RAST.CDS.396 or (Ochrobactrum_A_rhizosphaerae_MAG_03__testmultiplegenomes.RAST.CDS.395 and (Ochrobactrum_A_rhizosphaerae_MAG_03__testmultiplegenomes.RAST.CDS.397 or Ochrobactrum_A_rhizosphaerae_MAG_03__testmultiplegenomes.RAST.CDS.1165)) or Ochrobactrum_A_rhizosphaerae_MAG_03__testmultiplegenomes.RAST.CDS.394

24. L-allo-Threonine Aldolase
   L-Allo-threonine → Acetaldehyde + Glycine  (cytosol)
   Genes: Ochrobactrum_A_rhizosphaerae_MAG_03__testmultiplegenomes.RAST.CDS.727

Genes: Ochrobactrum_A_rhizosphaerae_MAG_03__testmultiplegenomes.RAST.CDS.1786, Ochrobactrum_A_rhizosphaerae_MAG_03__testmultiplegenomes.RAST.CDS.1319, Ochrobactrum_A_rhizosphaerae_MAG_03__testmultiplegenomes.RAST.CDS.174, Ochrobactrum_A_rhizosphaerae_MAG_03__testmultiplegenomes.RAST.CDS.1035, Ochrobactrum_A_rhizosphaerae_MAG_03__testmultiplegenomes.RAST.CDS.3426, Ochrobactrum_A_rhizosphaerae_MAG_03__testmultiplegenomes.RAST.CDS.3427, Ochrobactrum_A_rhizosphaerae_MAG_03__testmultiplegenomes.RAST.CDS.2607, Ochrobactrum_A_rhizosphaerae_MAG_03__testmultiplegenomes.RAST.CDS.456, Ochrobactrum_A_rhizosphaerae_MAG_03__testmultiplegenomes.RAST.CDS.2499, Ochrobactrum_A_rhizosphaerae_MAG_03__testmultiplegenomes.RAST.CDS.1668, Ochrobactrum_A_rhizosphaerae_MAG_03__testmultiplegenomes.RAST.CDS.8, Ochrobactrum_A_rhizosphaerae_MAG_03__testmultiplegenomes.RAST.CDS.1670, Ochrobactrum_A_rhizosphaerae_MAG_03__testmultiplegenomes.RAST.CDS.1669, Ochrobactrum_A_rhizosphaerae_MAG_03__testmultiplegenomes.RAST.CDS.3287, Ochrobactrum_A_rhizosphaerae_MAG_03__testmultiplegenomes.RAST.CDS.2810, Ochrobactrum_A_rhizosphaerae_MAG_03__testmultiplegenomes.RAST.CDS.2740, Ochrobactrum_A_rhizosphaerae_MAG_03__testmultiplegenomes.RAST.CDS.2653, Ochrobactrum_A_rhizosphaerae_MAG_03__testmultiplegenomes.RAST.CDS.3613, Ochrobactrum_A_rhizosphaerae_MAG_03__testmultiplegenomes.RAST.CDS.1205, Ochrobactrum_A_rhizosphaerae_MAG_03__testmultiplegenomes.RAST.CDS.1187, Ochrobactrum_A_rhizosphaerae_MAG_03__testmultiplegenomes.RAST.CDS.1065, Ochrobactrum_A_rhizosphaerae_MAG_03__testmultiplegenomes.RAST.CDS.176, Ochrobactrum_A_rhizosphaerae_MAG_03__testmultiplegenomes.RAST.CDS.2666, Ochrobactrum_A_rhizosphaerae_MAG_03__testmultiplegenomes.RAST.CDS.166, Ochrobactrum_A_rhizosphaerae_MAG_03__testmultiplegenomes.RAST.CDS.167, Ochrobactrum_A_rhizosphaerae_MAG_03__testmultiplegenomes.RAST.CDS.2637, Ochrobactrum_A_rhizosphaerae_MAG_03__testmultiplegenomes.RAST.CDS.396, Ochrobactrum_A_rhizosphaerae_MAG_03__testmultiplegenomes.RAST.CDS.395, Ochrobactrum_A_rhizosphaerae_MAG_03__testmultiplegenomes.RAST.CDS.397, Ochrobactrum_A_rhizosphaerae_MAG_03__testmultiplegenomes.RAST.CDS.1165, Ochrobactrum_A_rhizosphaerae_MAG_03__testmultiplegenomes.RAST.CDS.394, Ochrobactrum_A_rhizosphaerae_MAG_03__testmultiplegenomes.RAST.CDS.727, Ochrobactrum_A_rhizosphaerae_MAG_03__testmultiplegenomes.RAST.CDS.283, Ochrobactrum_A_rhizosphaerae_MAG_03__testmultiplegenomes.RAST.CDS.3622